AGORA2 Streptococcus agalactiae GB00904: Histidine metabolism
Organism: Streptococcus agalactiae GB00904
13 reactions and 7 genes.

- ATP + 5-Phospho-alpha-D-ribose 1-diphosphate -> Diphosphate + 1-(5-Phosphoribosyl)-ATP in the cytosol. ATP phosphoribosyltransferase (EC 2.4.2.17), no gene assigned. MetaNetX MNXR68424.
- H2O + 1-(5-Phosphoribosyl)-ATP -> H+ + Diphosphate + 1-(5-Phosphoribosyl)-AMP in the cytosol. phosphoribosyl-ATP pyrophosphatase (EC 3.6.1.31), no gene assigned. MetaNetX MNXR4426.
- H2O + 1-(5-Phosphoribosyl)-AMP -> 1-(5-Phosphoribosyl)-5-[(5-phosphoribosylamino)methylideneamino]imidazole-4-carboxamide in the cytosol. phosphoribosyl-AMP cyclohydrolase (EC 3.5.4.19), no gene assigned. MetaNetX MNXR4424.
- 1-(5-Phosphoribosyl)-5-[(5-phosphoribosylamino)methylideneamino]imidazole-4-carboxamide <-> 5-[(5-phospho-1-deoxyribulos-1-ylamino)methylideneamino]-1-(5-phosphoribosyl)imidazole-4-carboxamide in the cytosol. 1-(5-phosphoribosyl)-5-[(5-phosphoribosylamino)methylideneamino)imidazole-4-carboxamide isomerase (EC 5.3.1.16), no gene assigned. MetaNetX MNXR4439.
- L-glutamine + 5-[(5-phospho-1-deoxyribulos-1-ylamino)methylideneamino]-1-(5-phosphoribosyl)imidazole-4-carboxamide -> 5-Amino-1-(5-Phospho-D-ribosyl)imidazole-4-carboxamide + D-erythro-1-(Imidazol-4-yl)glycerol 3-phosphate + L-glutamate + H+ in the cytosol. Imidazole-glycerol-3-phosphate synthase (EC 2.4.2.-), no gene assigned. MetaNetX MNXR31741.
- D-erythro-1-(Imidazol-4-yl)glycerol 3-phosphate -> H2O + 3-(Imidazol-4-yl)-2-oxopropyl phosphate in the cytosol. imidazoleglycerol-phosphate dehydratase (EC 4.2.1.19), no gene assigned. MetaNetX MNXR3090.
- 2-Oxoglutarate + L-Histidinol phosphate <-> L-glutamate + 3-(Imidazol-4-yl)-2-oxopropyl phosphate in the cytosol. Histidinol-phosphate aminotransferase (EC 2.6.1.9), no gene assigned. MetaNetX MNXR31722.
- N-Formimidoyl-L-glutamate + H2O + H+ -> Formamide + L-glutamate in the cytosol. formimidoylglutamase (EC 3.5.3.8), encoded by SAG0354_RS115445. MetaNetX MNXR33152.
- H2O + L-Histidinol phosphate -> L-Histidinol + phosphate in the cytosol. histidinol-phosphatase (EC 3.1.3.15), encoded by 1154945.3.475_11.peg or 1154945.3.476_11.peg. MetaNetX MNXR2969.
- H2O + L-Histidinol + 2 NAD+ -> 3 H+ + L-histidine + 2 NADH in the cytosol. histidinol dehydrogenase (EC 1.1.1.23), no gene assigned. MetaNetX MNXR2968.
- H+ + L-histidine -> CO2 + Histamine in the cytosol. Histidine Decarboxylase (EC 4.1.1.22, 4.1.1.28), encoded by SAG0354_RS112305 or WP_000019267.1. Rhea 20843; KEGG R01167; MetaNetX MNXR100581.
- H2O + imidazole-4-acetaldehyde + NAD+ -> 2 H+ + imidazol-4-ylacetate + NADH in the cytosol. Imidazole Acetaldeyde Dehydrogenase (EC 1.2.1.3), encoded by WP_000323650.1. Rhea 31062; KEGG R04065; MetaNetX MNXR95745.
- H2O + N-Formyl-L-aspartate <-> L-aspartate + Formate in the cytosol. N-Formyl-L-aspartate amidohydrolase, encoded by SAG0354_RS117780.

Genes: SAG0354_RS115445, SAG0354_RS112305, WP_000019267.1, 1154945.3.475_11.peg, 1154945.3.476_11.peg, WP_000323650.1, SAG0354_RS117780